One subsystem of Brevinemataceae_MAG_02_testmultiplegenomes (TheMEMOLab/SalmonMicrobialGenomeAtlas_SMGA), a genome-scale metabolic model of an organism or community that the file does not name: 5 reactions and 1 gene.

reaction | equation | compartment | EC | gene rule | PMID
Hydroxymethylglutaryl CoA synthase | CoA + H+ + Hydroxymethylglutaryl-CoA <-> Acetoacetyl-CoA + Acetyl-CoA + H2O | cytosol | 2.3.3.10 | - | -
Mevalonate Kinase (ATP) Cytosol | ATP + (R)-mevalonate -> (R)-5-phosphonatomevalonate(3-) + ADP + H+ | cytosol | - | - | -
Phosphomevalonate Kinase, Cytosol | (R)-5-phosphonatomevalonate(3-) + ATP -> (R)-5-Diphosphomevalonate + ADP | cytosol | - | - | -
Diphosphomevalonate Decarboxylase, Cytosol | (R)-5-Diphosphomevalonate + ATP -> ADP + CO2 + Isopentenyl diphosphate + phosphate | cytosol | - | - | -
Isopentenyl-Diphosphate D-Isomerase | Isopentenyl diphosphate <-> Dimethylallyl diphosphate | cytosol | 5.3.3.2 | Brevinemataceae_MAG_02__testmultiplegenomes.RAST.CDS.818 | -

Subsystem: Squalene and cholesterol synthesis